Lysine metabolism in Salmonella enterica subsp enterica serovar Enteritidis str SE8a
Subsystem of AGORA2 Salmonella enterica subsp enterica serovar Enteritidis str SE8a, a genome-scale metabolic model of Salmonella enterica subsp enterica serovar Enteritidis str SE8a, version 2.01. It holds 21 reactions and 24 genes.

- 2-oxoadipate(2-) + CoA + NAD+ → CO2 + glutaryl-CoA(5-) + NADH in the cytosol. 2-oxodipate:lipoamide 2-oxidoreductase(decarboxylating and acceptor-succinylating), encoded by WP_000972965.1.
- N2-Acetyl-L-aminoadipyl-delta-phosphate + NADPH → N2-Acetyl-L-aminoadipate semialdehyde + NADP+ + phosphate in the cytosol. Lysine biosynthesis AAA pathway 2/AcetylCoA to Lysine, encoded by SEE8A_RS33425 or WP_000799940.1 or WP_001289141.1.
- H2O + Lysopine + NADP+ ⇌ H+ + L-lysine + NADPH + Pyruvate in the cytosol. N2-(D-1-carboxylethyl)-L-lysine:NADP+ oxidoreductase (L-lysine-forming), encoded by WP_000412192.1 or SEE8A_RS31520.
- L-lysine ⇌ (3S)-3,6-Diaminohexanoate in the cytosol. Lysine 2,3-aminomutase (EC 5.4.3.2), encoded by SEE8A_RS25460.
- H+ + L-lysine → 1,5-Diaminopentane + CO2 in the cytosol. lysine decarboxylase (EC 4.1.1.18), encoded by (WP_001278580.1 or WP_000978691.1) or SEE8A_RS31215 or SEE8A_RS35640.
- 1,5-Diaminopentane + 2-Oxoglutarate → L-glutamate + H2O + H+ + Piperideine in the cytosol. Cadaverine aminotranferase, no gene assigned.
- 5-Aminopentanoate + 2-Oxoglutarate ⇌ L-glutamate + 5-Oxopentanoate in the cytosol. 5-aminopentanoate:2-oxoglutarate aminotransferase (EC 2.6.1.48), no gene assigned.
- 2-Oxoglutarate + N-Succinyl-LL-2,6-diaminoheptanedioate ⇌ L-glutamate + N-Succinyl-2-L-amino-6-oxoheptanedioate in the cytosol. succinyldiaminopimelate transaminase (EC 2.6.1.17), encoded by 696870.3.3855_8.peg.
- H2O + NAD+ + 5-Oxopentanoate ⇌ Glutarate + 2 H+ + NADH in the cytosol. glutarate-semialdehyde:NAD+ oxidoreductase (EC 1.2.1.20), no gene assigned.
- ATP + CoA + Glutarate → ADP + glutaryl-CoA(5-) + phosphate in the cytosol. glutaryl-CoA synthetase (EC 6.2.1.6), no gene assigned.
- 2 H2O + NAD+ + Piperideine → 5-Aminopentanoate + H+ + NADH in the cytosol. Piperideine dehydrogenase (EC 1.5.1), no gene assigned.
- L-lysine ⇌ D-lysine in the cytosol. Lysine racemase, encoded by SEE8A_RS36035 or SEE8A_RS41245.
- L-Aspartate 4-semialdehyde + Pyruvate ⇌ 4-hydroxy-tetrahydrodipicolinate + H2O + H+ in the cytosol. 4-hydroxy-tetrahydrodipicolinate synthase, encoded by 696870.3.1655.peg.
- 4-hydroxy-tetrahydrodipicolinate + H+ + NADH ⇌ H2O + NAD+ + 2,3,4,5-Tetrahydrodipicolinate in the cytosol. 4-hydroxy-tetrahydrodipicolinate reductase, encoded by 696870.3.1688.peg.
- H2O + Succinyl-CoA + 2,3,4,5-Tetrahydrodipicolinate → CoA + N-Succinyl-2-L-amino-6-oxoheptanedioate in the cytosol. tetrahydrodipicolinate succinylase (EC 2.3.1.117), encoded by 696870.3.2292.peg.
- H2O + N6-Acetyl-LL-2,6-diaminoheptanedioate ⇌ LL-2,6-Diaminoheptanedioate + Acetate in the cytosol. N-acetyl-L,L-diaminopimelate deacetylase (EC 3.5.1.47), encoded by 696870.3.3920_17.peg.
- LL-2,6-Diaminoheptanedioate ⇌ meso-2,6-Diaminoheptanedioate in the cytosol. diaminopimelate epimerase (EC 5.1.1.7), encoded by WP_001160671.1 or SEE8A_RS43000.
- meso-2,6-Diaminoheptanedioate + H+ → CO2 + L-lysine in the cytosol. diaminopimelate decarboxylase (EC 4.1.1.20), encoded by 696870.3.460_21.peg or 696870.3.687_21.peg.
- S-Adenosyl-L-methionine + Peptidyl-L-lysine → Protein N6-Methyl-L-Lysine + S-Adenosyl-L-homocysteine in the cytosol. HMR 6975 (EC 2.1.1.43), encoded by SEE8A_RS42400.
- Protein N6-Methyl-L-Lysine + S-Adenosyl-L-methionine → Protein N6,N6-dimethyl-L-lysine + S-Adenosyl-L-homocysteine in the cytosol. S-Adenosyl-L-Methionine:Cytochrome-C-L-Lysine N6-Methyltransferase (EC 2.1.1.43), encoded by SEE8A_RS42400.
- H2O + N-Succinyl-LL-2,6-diaminoheptanedioate → LL-2,6-Diaminoheptanedioate + Succinate in the cytosol. succinyl-diaminopimelate desuccinylase (EC 3.5.1.18), encoded by 696870.3.1649.peg.